One subsystem of GCF_964251825.1 (pascalaldo/bigg_models_data), a genome-scale metabolic model of an organism or community that the file does not name: 3 reactions and 2 genes.
The model file names no subsystems; reactions are grouped by the subsystem or pathway that their identifiers have in BiGG, VMH, KEGG or MetaCyc, so a group may be only a fragment of its pathway.

- L-Serine => 2-aminoprop-2-enoate + H2O + H+ in the cytosol. SERDA, encoded by CLOINNGCF_964251825_11915.
- 2-aminoprop-2-enoate + H2O + H+ => Ammonium + Pyruvate in the cytosol. APDH, no gene assigned.
- L-Serine <=> D-Serine in the cytosol. Serine racemase (EC 5.1.1.10, 5.1.1.18), encoded by CLOINNGCF_964251825_17125.

Genes: CLOINNGCF_964251825_11915, CLOINNGCF_964251825_17125

Subsystem: Glycine, serine and threonine metabolism